# alpha-Linolenic acid metabolism - Burkholderia cenocepacia HI2424
KEGG pathway bch00592
Organism: Burkholderia cenocepacia HI2424 (Prokaryotes > Bacteria > Betaproteobacteria > Burkholderia)
Genes are placed on KEGG's reference pathway by orthology. The organism may not use every step.
Class: Metabolism > Lipid metabolism

Reactions
3-Oxo-OPC8-CoA => OPC6-CoA. OPC6-CoA + Acetyl-CoA <=> CoA + 3-Oxo-OPC8-CoA (R07891, EC 2.3.1.16). Catalysed by acetyl-CoA acyltransferase: Bcen2424_2719.
3-Oxo-OPC6-CoA => OPC4-CoA. OPC4-CoA + Acetyl-CoA <=> CoA + 3-Oxo-OPC6-CoA (R07895, EC 2.3.1.16). Catalysed by acetyl-CoA acyltransferase: Bcen2424_2719.
3-Oxo-OPC4-CoA => (+)-7-Isojasmonic acid CoA. (+)-7-Isojasmonic acid CoA + Acetyl-CoA <=> CoA + 3-Oxo-OPC4-CoA (R07899, EC 2.3.1.16). Catalysed by acetyl-CoA acyltransferase: Bcen2424_2719.
